One subsystem of BiGGr 562_50948, a genome-scale metabolic model of Escherichia coli (genome 562.50948): 208 reactions and 217 genes.
The model file names no subsystems; reactions are grouped by the subsystem or pathway that their identifiers have in BiGG, VMH, KEGG or MetaCyc, so a group may be only a fragment of its pathway.

1. phosphopentomutase, EC 5.4.2, 5.4.2.2, 5.4.2.7
   alpha-D-ribose 1-phosphate(2-) <=> D-ribofuranose 5-phosphate(2-)  (cytosol)
   Genes: LGEPGJDI_03884

2. ribose 5-phosphate phosphatase
   H2O + D-ribofuranose 5-phosphate(2-) => phosphate + D-ribofuranose  (cytosol)
   Genes: LGEPGJDI_03053 or LGEPGJDI_01135 or LGEPGJDI_03204 or LGEPGJDI_01483 or LGEPGJDI_00006 or DOGFJJGP_03052

3. ribokinase, EC 2.7.1.15
   ATP(4-) + D-ribofuranose => ADP(3-) + hydron + D-ribofuranose 5-phosphate(2-)  (cytosol)
   Genes: LGEPGJDI_04553

4. Propionate kinase, EC 2.7.2.15
   ADP(3-) + propanoyl phosphate(2-) <=> ATP(4-) + propionate  (cytosol)
   Genes: LGEPGJDI_00603

5. xylulokinase, EC 2.7.1.17
   ATP(4-) + D-xylulose => ADP(3-) + hydron + D-xylulose 5-phosphate(2-)  (cytosol)
   Genes: LGEPGJDI_03801 or LGEPGJDI_00147 or DOGFJJGP_00147

6. galactokinase, EC 2.7.1.6
   ATP(4-) + alpha-D-galactose <=> ADP(3-) + alpha-D-galactose 1-phosphate(2-) + hydron  (cytosol)
   Genes: DOGFJJGP_03117

7. UDPglucose--hexose-1-phosphate uridylyltransferase, EC 2.7.7.12
   alpha-D-galactose 1-phosphate(2-) + UDP-alpha-D-glucose(2-) <=> D-glucopyranose 1-phosphate(2-) + UDP-alpha-D-galactose(2-)  (cytosol)
   Genes: DOGFJJGP_03116

8. phosphoglucomutase, EC 5.4.2.2, 5.4.2.5, 5.4.2.8
   D-glucopyranose 1-phosphate(2-) <=> D-glucopyranose 6-phosphate(2-)  (cytosol)
   Genes: LGEPGJDI_01135 or LGEPGJDI_03190 or LGEPGJDI_02513

9. alpha,alpha-trehalose-phosphate synthase (UDP-forming), EC 2.4.1.15
   D-glucopyranose 6-phosphate(2-) + UDP-alpha-D-glucose(2-) => hydron + alpha,alpha-trehalose 6-phosphate(2-) + UDP(3-)  (cytosol)
   Genes: LGEPGJDI_01993

10. Cinnamate dioxygenase, EC 1.14.12.19
   trans-cinnamate + hydron + NADH(2-) + dioxygen => (E)-3-[(5S,6R)-5,6-dihydroxycyclohexa-1,3-dienyl]acrylate + NAD(1-)  (cytosol)
   Genes: LGEPGJDI_01250 and LGEPGJDI_01254 and LGEPGJDI_01252 and LGEPGJDI_01253

11. 2,3-dihydroxycinnamate dehydrogenase, EC 1.3.1.87
   (E)-3-[(5S,6R)-5,6-dihydroxycyclohexa-1,3-dienyl]acrylate + NAD(1-) => trans-caffeate + hydron + NADH(2-)  (cytosol)
   Genes: LGEPGJDI_01251

12. 2,3-dihydroxycinnamate 1,2-dioxygenase, EC 1.13.11.16
   trans-caffeate + dioxygen => hydron + 2-hydroxy-6-oxonona-2,4,7-trienedioate  (cytosol)
   Genes: LGEPGJDI_03511

13. lacaldehyde reductase (S-propane-1,2-diol forming), EC 1.1.1.77
   hydron + (S)-lactaldehyde + NADH(2-) <=> (S)-propane-1,2-diol + NAD(1-)  (cytosol)
   Genes: LGEPGJDI_01024

14. aldehyde dehydrogenase (butanal, NAD)
   butanal + H2O + NAD(1-) => butyrate + 2 hydron + NADH(2-)  (cytosol)

15. Acetyl-CoA:butyrate-CoA transferase, EC 2.8.3.8
   acetyl-CoA(4-) + butyrate => acetate + butyryl-CoA(4-)  (cytosol)
   Genes: LGEPGJDI_01558 and LGEPGJDI_01559

16. alcohol dehydrogenase (glycerol), EC 1.1.1.21, 1.1.1.72
   D-glyceraldehyde + hydron + NADH(2-) <=> glycerol + NAD(1-)  (cytosol)
   Genes: LGEPGJDI_02377 or LGEPGJDI_02598

17. glycerol kinase, EC 2.7.1.30
   ATP(4-) + glycerol => ADP(3-) + sn-glycerol 3-phosphate(2-) + hydron  (cytosol)
   Genes: LGEPGJDI_04357

18. glycerol-3-phosphatase, EC 3.1.3.2, 3.1.3.21
   sn-glycerol 3-phosphate(2-) + H2O => glycerol + phosphate  (cytosol)
   Genes: LGEPGJDI_03053 or LGEPGJDI_03204

19. Glycerol dehydrogenase, EC 1.1.1.6
   glycerol + NAD(1-) => dihydroxyacetone + hydron + NADH(2-)  (cytosol)
   Genes: DOGFJJGP_00898

20. Dihydroxyacetone phosphotransferase, EC 2.7.1.121
   dihydroxyacetone + phosphonatoenolpyruvate => glycerone phosphate(2-) + pyruvate  (cytosol)
   Genes: LGEPGJDI_02643 and LGEPGJDI_02645 and LGEPGJDI_01370 and LGEPGJDI_01371 and LGEPGJDI_02644

21. Rhamnulose-1-phosphate aldolase, EC 4.1.2.19
   L-rhamnulose 1-phosphate(2-) <=> glycerone phosphate(2-) + (S)-lactaldehyde  (cytosol)
   Genes: LGEPGJDI_04405

22. Tagatose-bisphosphate aldolase, EC 4.1.2.40
   D-tagatofuranose 1,6-bisphosphate(4-) <=> glycerone phosphate(2-) + glyceraldehyde 3-phosphate(2-)  (cytosol)
   Genes: (LGEPGJDI_00589 and LGEPGJDI_00582) or (LGEPGJDI_01749 and LGEPGJDI_01748)

23. glycerol-3-phosphate dehydrogenase (NADP), EC 1.1.1.94
   sn-glycerol 3-phosphate(2-) + NADP(3-) <=> glycerone phosphate(2-) + hydron + NADPH(4-)  (cytosol)
   Genes: LGEPGJDI_00099

24. L-fuculose 1-phosphate aldolase, EC 4.1.2.17
   L-fuculose 1-phosphate(2-) <=> glycerone phosphate(2-) + (S)-lactaldehyde  (cytosol)
   Genes: LGEPGJDI_01085 or LGEPGJDI_01023

25. alkaline phosphatase, EC 3.1.3, 3.1.3.1, 3.1.3.2
   glycerone phosphate(2-) + H2O => dihydroxyacetone + phosphate  (cytosol)
   Genes: LGEPGJDI_01135

26. lactaldehyde dehydrogenase, EC 1.2.1.22
   H2O + (S)-lactaldehyde + NAD(1-) => 2 hydron + (S)-lactate + NADH(2-)  (cytosol)
   Genes: LGEPGJDI_02445

27. sorbitol-6-phosphate dehydrogenase, EC 1.1.1.140
   NAD(1-) + D-glucitol 6-phosphate(2-) <=> beta-D-fructofuranose 6-phosphate(2-) + hydron + NADH(2-)  (cytosol)
   Genes: LGEPGJDI_01119

28. mannose-6-phosphate isomerase, EC 5.3.1.8
   alpha-D-mannose 6-phosphate(2-) <=> beta-D-fructofuranose 6-phosphate(2-)  (cytosol)
   Genes: LGEPGJDI_02279

29. mannitol-1-phosphate 5-dehydrogenase, EC 1.1.1.17
   D-mannitol 1-phosphate(2-) + NAD(1-) <=> beta-D-fructofuranose 6-phosphate(2-) + hydron + NADH(2-)  (cytosol)
   Genes: LGEPGJDI_00108

30. D-fructose 6-phosphate phosphatase
   beta-D-fructofuranose 6-phosphate(2-) + H2O => beta-D-fructofuranose + phosphate  (cytosol)
   Genes: LGEPGJDI_03053 or LGEPGJDI_00006 or LGEPGJDI_01135 or LGEPGJDI_01483 or LGEPGJDI_04483

31. xylose isomerase, EC 5.3.1.5
   D-glucopyranose <=> beta-D-fructofuranose  (cytosol)
   Genes: LGEPGJDI_00146

32. hexokinase (D-fructose:ATP), EC 2.7.1.1, 2.7.1.4
   ATP(4-) + beta-D-fructofuranose => ADP(3-) + beta-D-fructofuranose 6-phosphate(2-) + hydron  (cytosol)
   Genes: LGEPGJDI_03469

33. Allulose 6-phosphate epimerase, EC 5.1.3, 5.1.3.-
   D-psicose 6-phosphate(2-) <=> beta-D-fructofuranose 6-phosphate(2-)  (cytosol)
   Genes: LGEPGJDI_04185

34. Galactitol-1-phosphate dehydrogenase, EC 1.1.1.251, 1.1.1.
   galactitol 1-phosphate(2-) + NAD(1-) <=> hydron + NADH(2-) + D-tagatopyranose 1-phosphate(2-)  (cytosol)
   Genes: DOGFJJGP_01752

35. Mannonate oxidoreductase, EC 1.1.1.57
   D-mannonate + NAD(1-) <=> D-fructofuranuronate + hydron + NADH(2-)  (cytosol)
   Genes: DOGFJJGP_02313 and DOGFJJGP_03934

36. glucuronate isomerase (D-glucuronate), EC 5.3.1.12
   D-glucopyranuronate <=> D-fructofuranuronate  (cytosol)
   Genes: LGEPGJDI_00626

37. tagaturonate reductase, EC 1.1.1.58
   D-altronate + NAD(1-) <=> hydron + NADH(2-) + D-tagaturonate  (cytosol)
   Genes: DOGFJJGP_02335

38. 2-dehydro-L-gulonate reductase (NADH)
   2-dehydro-L-idonate + hydron + NADH(2-) => L-idonate + NAD(1-)  (cytosol)
   Genes: LGEPGJDI_00160

39. L-idonate 5-dehydrogenase, EC 1.1.1.264, 1.1.1.366
   5-dehydro-D-gluconate + hydron + NADH(2-) <=> L-idonate + NAD(1-)  (cytosol)
   Genes: GAP

40. 2,3-dihydroxyphenylpropionate dehydrogenase, EC 1.3.1.87
   3-(cis-5,6-dihydroxycyclohexa-1,3-dienyl)propanoate + NAD(1-) => 3-(2,3-dihydroxyphenyl)propanoate + hydron + NADH(2-)  (cytosol)
   Genes: LGEPGJDI_01251

41. 2,3-dihydroxypheylpropionate 1,2-dioxygenase, EC 1.13.11.16
   3-(2,3-dihydroxyphenyl)propanoate + dioxygen => hydron + 2-hydroxy-6-oxonona-2,4-dienedioate  (cytosol)
   Genes: LGEPGJDI_03511

42. 2,5-diketo-D-gluconate reductase (NADPH), EC 1.1.1, 1.1.1.215
   2,5-didehydro-D-gluconate + hydron + NADPH(4-) => 5-dehydro-D-gluconate + NADP(3-)  (cytosol)
   Genes: LGEPGJDI_00160

43. 5-keto-D-gluconate 5-reductase
   D-gluconate + NAD(1-) <=> 5-dehydro-D-gluconate + hydron + NADH(2-)  (cytosol)
   Genes: LGEPGJDI_00980

44. L-indonate 5-dehydrogenase (NADP), EC 1.1.1.264
   5-dehydro-D-gluconate + hydron + NADPH(4-) => L-idonate + NADP(3-)  (cytosol)
   Genes: GAP

45. aldehyde dehydrogenase (acetaldehyde, NADP), EC 1.2.1.-, 1.2.1.4, 1.2.1.5
   acetaldehyde + H2O + NADP(3-) => acetate + 2 hydron + NADPH(4-)  (cytosol)
   Genes: LGEPGJDI_00122 or LGEPGJDI_00706 or LGEPGJDI_00712 or LGEPGJDI_03372 or LGEPGJDI_03997

46. 2-dehydro-L-gulonate reductase (NADPH)
   2-dehydro-L-idonate + hydron + NADPH(4-) => L-idonate + NADP(3-)  (cytosol)
   Genes: LGEPGJDI_00160

47. gamma-glutamyl-gamma aminobutyric acid dehydrogenase, EC 1.2.1.-
   gamma-glutamyl-gamma-aminobutyraldehyde + H2O + NADP(3-) <=> 4-(L-gamma-glutamylamino)butanoate + 2 hydron + NADPH(4-)  (cytosol)
   Genes: LGEPGJDI_02531

48. gamma-glutamyl-gamma-aminobutyric acid hydrolase, EC 3.5.1.94
   4-(L-gamma-glutamylamino)butanoate + H2O => gamma-aminobutyric acid + L-glutamate(1-)  (cytosol)
   Genes: LGEPGJDI_02533

49. gamma glutamyl putrescine synthase, EC 6.3.1.11
   ATP(4-) + L-glutamate(1-) + 1,4-butanediammonium => ADP(3-) + gamma-L-glutamylputrescinium(1+) + hydron + phosphate  (cytosol)
   Genes: DOGFJJGP_02534

50. gamma glutamyl putrescine oxidase
   gamma-L-glutamylputrescinium(1+) + H2O + dioxygen => gamma-glutamyl-gamma-aminobutyraldehyde + hydrogen peroxide + ammonium  (cytosol)
   Genes: LGEPGJDI_02530

51. Hydroxypyruvate reductase (NADPH), EC 1.1.1, 1.1.1.79, 1.1.1.81
   hydron + 3-hydroxypyruvate + NADPH(4-) => D-glycerate + NADP(3-)  (cytosol)
   Genes: LGEPGJDI_02845 or LGEPGJDI_00160

52. aldehyde dehydrogenase (propanal, NADP)
   H2O + NADP(3-) + propanal => 2 hydron + NADPH(4-) + propionate  (cytosol)
   Genes: LGEPGJDI_00122 or LGEPGJDI_03997 or LGEPGJDI_00706

53. 3-keto-L-gulonate 6-phosphate decarboxylase, EC 4.1.1.85
   3-dehydro-L-gulonate 6-phosphate + hydron => CO2 + L-xylulose 5-phosphate(2-)  (cytosol)
   Genes: LGEPGJDI_04064 or LGEPGJDI_00130 or DOGFJJGP_04063

54. L-xylulose 5-phosphate 3-epimerase, EC 5.-.-.-, 5.1.3.22
   L-xylulose 5-phosphate(2-) => L-ribulose 5-phosphate(2-)  (cytosol)
   Genes: LGEPGJDI_04063 or LGEPGJDI_00129

55. L-ribulose-phosphate 4-epimerase, EC 5.1.3.4
   L-ribulose 5-phosphate(2-) <=> D-xylulose 5-phosphate(2-)  (cytosol)
   Genes: LGEPGJDI_03803 or LGEPGJDI_04062 or LGEPGJDI_00128

56. 2,3 dioxo-L-gulonate reductase, EC 1.1.1.130
   2,3-diketogulonate + hydron + NADH(2-) => 3-dehydro-L-gulonate + NAD(1-)  (cytosol)
   Genes: LGEPGJDI_00136

57. 3-keto-L-gulonate kinase, EC 2.7.1.53
   3-dehydro-L-gulonate + ATP(4-) => 3-dehydro-L-gulonate 6-phosphate + ADP(3-) + hydron  (cytosol)
   Genes: LGEPGJDI_00131

58. 2,5-diketo-D-gluconate reductase
   2,5-didehydro-D-gluconate + hydron + NADPH(4-) => 2-dehydro-L-idonate + NADP(3-)  (cytosol)
   Genes: LGEPGJDI_00705 or LGEPGJDI_03656

59. 2-Dehydro-L-gulonate reductase to gluconate (NADH)
   2-dehydro-L-idonate + hydron + NADH(2-) => D-gluconate + NAD(1-)  (cytosol)
   Genes: LGEPGJDI_00160

60. ureidoglycolate dehydrogenase, EC 1.1.1.154, 1.1.1.350
   NAD(1-) + (-)-ureidoglycolate => hydron + NADH(2-) + oxalurate  (cytosol)
   Genes: LGEPGJDI_03349

61. 3-(3-hydroxy-phenyl)propionate hydroxylase, EC 1.14.13.127
   3-(3-hydroxyphenyl)propanoate + hydron + NADH(2-) + dioxygen => 3-(2,3-dihydroxyphenyl)propanoate + H2O + NAD(1-)  (cytosol)
   Genes: LGEPGJDI_03512

62. malate decarboxylating oxidoreductase (decarboxylating), EC 1.1.1.83
   (R)-malate(2-) + NAD(1-) => CO2 + NADH(2-) + pyruvate  (cytosol)
   Genes: LGEPGJDI_02089

63. Hydroxypyruvate reductase (NADH), EC 1.1.1.26, 1.1.1.29, 1.1.1.81
   hydron + 3-hydroxypyruvate + NADH(2-) => D-glycerate + NAD(1-)  (cytosol)
   Genes: LGEPGJDI_02845 or LGEPGJDI_00160

64. L-galactonate oxidoreductase, EC 1.1.1.
   L-galactonate + NAD(1-) => hydron + NADH(2-) + D-tagaturonate  (cytosol)
   Genes: DOGFJJGP_03908

65. Phenylpropanoate Dioxygenase, EC 1.14.12.19
   hydron + NADH(2-) + dioxygen + 3-phenylpropionate => 3-(cis-5,6-dihydroxycyclohexa-1,3-dienyl)propanoate + NAD(1-)  (cytosol)
   Genes: LGEPGJDI_01250 and LGEPGJDI_01254 and LGEPGJDI_01252 and LGEPGJDI_01253

66. aldehyde dehydrogenase (phenylacetaldehyde, NAD), EC 1.2.1.39, 1.2.1.5
   H2O + NAD(1-) + phenylacetaldehyde <=> 2 hydron + NADH(2-) + phenylacetate  (cytosol)
   Genes: LGEPGJDI_02474

67. 3-hydroxycinnamate hydroxylase, EC 1.14.13.127
   trans-3-coumarate + hydron + NADH(2-) + dioxygen => trans-caffeate + H2O + NAD(1-)  (cytosol)
   Genes: LGEPGJDI_03512

68. 7-?-hydroxysteroid dehydrogenase
   Cholate c + NAD(1-) => 3alpha,12alpha-dihydroxy-7-oxo-5beta-cholanate + hydron + NADH(2-)  (cytosol)
   Genes: LGEPGJDI_02272

69. Propane-1,2-diol:NADP+ 1-oxidoreductase, EC 1.1.1
   hydron + (R)-lactaldehyde + NADPH(4-) => (R)-propane-1,2-diol + NADP(3-)  (cytosol)
   Genes: LGEPGJDI_03534

70. oxepin-CoA hydrolase/ 3-oxo-5,6-dehydrosuberyl-CoA semialdehyde dehydrogenase (NADP+)
   2-oxepin-2(3H)-ylideneacetyl-CoA(4-) + 2 H2O + NADP(3-) => 3-oxo-5,6-dehydrosuberyl-CoA(5-) + 2 hydron + NADPH(4-)  (cytosol)
   Genes: LGEPGJDI_02472

71. 3-oxo-5,6-dehydrosuberyl-CoA thiolase, EC 2.3.1.223
   3-oxo-5,6-dehydrosuberyl-CoA(5-) + coenzyme A(4-) => 2,3-didehydroadipoyl-CoA(5-) + acetyl-CoA(4-)  (cytosol)
   Genes: DOGFJJGP_02465

72. 2,3-dehydroadipyl-CoA hydratase, EC 4.2.1.17
   2,3-didehydroadipoyl-CoA(5-) + H2O <=> (3S)-hydroxyadipyl-CoA(5-)  (cytosol)
   Genes: LGEPGJDI_02466

73. 3-hydroxyadipyl-CoA dehydrogenase (NAD+), EC 1.1.1.157, 1.1.1.35
   (3S)-hydroxyadipyl-CoA(5-) + NAD(1-) <=> hydron + NADH(2-) + 3-oxoadipyl-CoA(5-)  (cytosol)
   Genes: LGEPGJDI_02464

74. Methylmalonyl-CoA decarboxylase, EC 4.1.1.41, 4.1.1.9
   hydron + (S)-methylmalonyl-CoA(5-) => CO2 + propionyl-CoA(4-)  (cytosol)
   Genes: LGEPGJDI_00884

75. Propanoyl-CoA: succinate CoA-transferase, EC 2.8.3.1
   propionyl-CoA(4-) + succinate(2-) => propionate + succinyl-CoA(5-)  (cytosol)
   Genes: DOGFJJGP_00882

76. acetate-CoA ligase (ADP-forming), EC 6.2.1.13
   ATP(4-) + coenzyme A(4-) + propionate => ADP(3-) + phosphate + propionyl-CoA(4-)  (cytosol)
   Genes: LGEPGJDI_04203 or LGEPGJDI_03524

77. Phosphate acetyltransferase, EC 2.3.1.222, 2.3.1.8
   phosphate + propionyl-CoA(4-) => coenzyme A(4-) + propanoyl phosphate(2-)  (cytosol)
   Genes: LGEPGJDI_01479

78. phenylacetate-CoA ligase, EC 6.2.1.30
   ATP(4-) + coenzyme A(4-) + phenylacetate => adenosine 5'-monophosphate(2-) + phenylacetyl-CoA(4-) + diphosphate(3-)  (cytosol)
   Genes: LGEPGJDI_02461

79. phenylacetyl-CoA thioesterase
   H2O + phenylacetyl-CoA(4-) => coenzyme A(4-) + hydron + phenylacetate  (cytosol)
   Genes: LGEPGJDI_02463

80. maltose O-acetyltransferase, EC 2.3.1.79
   acetyl-CoA(4-) + maltose <=> 1-O-acetylmaltose + coenzyme A(4-)  (cytosol)
   Genes: LGEPGJDI_03406

81. D-glucose O-acetyltransferase, EC 2.3.1.79
   acetyl-CoA(4-) + D-glucopyranose <=> 6-O-acetyl-beta-D-glucose + coenzyme A(4-)  (cytosol)
   Genes: LGEPGJDI_03406

82. 2-Oxobutanoate formate lyase, EC 2.3.1, 2.3.1.54
   2-oxobutanoate + coenzyme A(4-) => formate + propionyl-CoA(4-)  (cytosol)
   Genes: (LGEPGJDI_02972 and LGEPGJDI_02971 and LGEPGJDI_01213) or (LGEPGJDI_02972 and LGEPGJDI_02971) or (LGEPGJDI_02972 and LGEPGJDI_00604)

83. Formyl-CoA Transferase, EC 2.8.3.16
   formyl-CoA(4-) + oxalate(2-) <=> formate + oxalyl-CoA(5-)  (cytosol)
   Genes: LGEPGJDI_01414

84. Oxalyl-CoA decarboxylase, EC 4.1.1.8
   hydron + oxalyl-CoA(5-) => CO2 + formyl-CoA(4-)  (cytosol)
   Genes: LGEPGJDI_01415

85. 2-methylcitrate synthase, EC 2.3.3.5
   H2O + oxaloacetate(2-) + propionyl-CoA(4-) => 2-methylcitrate(3-) + coenzyme A(4-) + hydron  (cytosol)
   Genes: LGEPGJDI_03526

86. 2-methylcitrate dehydratase, EC 4.2.1.79
   2-methylcitrate(3-) => (Z)-but-2-ene-1,2,3-tricarboxylate + H2O  (cytosol)
   Genes: DOGFJJGP_03525

87. 2-methylisocitrate dehydratase, EC 4.2.1.99
   (Z)-but-2-ene-1,2,3-tricarboxylate + H2O <=> (2S,3R)-3-hydroxybutane-1,2,3-tricarboxylate  (cytosol)
   Genes: LGEPGJDI_03749

88. methylisocitrate lyase, EC 4.1.3.30
   (2S,3R)-3-hydroxybutane-1,2,3-tricarboxylate <=> pyruvate + succinate(2-)  (cytosol)
   Genes: LGEPGJDI_03528

89. 2-dehydro-3-deoxy-6-phosphogalactonate aldolase, EC 4.1.2.21, 4.1.2.55
   6-phosphonato-2-dehydro-3-deoxy-D-galactate(3-) <=> glyceraldehyde 3-phosphate(2-) + pyruvate  (cytosol)
   Genes: LGEPGJDI_00010

90. Glyceraldehyde-3-phosphate phosphatase
   glyceraldehyde 3-phosphate(2-) + H2O => D-glyceraldehyde + phosphate  (cytosol)
   Genes: LGEPGJDI_02161

91. 2-keto-3-deoxy-L-rhamnonate aldolase
   2-dehydro-3-deoxy-L-rhamnonate <=> (S)-lactaldehyde + pyruvate  (cytosol)
   Genes: LGEPGJDI_01535

92. lacaldehyde reductase (S-propane-1,2-diol forming)
   hydron + (S)-lactaldehyde + NADPH(4-) => (S)-propane-1,2-diol + NADP(3-)  (cytosol)
   Genes: LGEPGJDI_03534

93. 1,3-propanediol dehydrogenase
   3-hydroxypropanal + hydron + NADPH(4-) <=> propane-1,3-diol + NADP(3-)  (cytosol)
   Genes: LGEPGJDI_00706

94. acrylyl-CoA reductase, EC 1.3.1.-, 1.3.1.84
   NADP(3-) + propionyl-CoA(4-) <=> hydron + NADPH(4-) + acryloyl-CoA(4-)  (cytosol)
   Genes: LGEPGJDI_00459

95. 2,5-diketo-D-gluconate reductase (NADH)
   2,5-didehydro-D-gluconate + hydron + NADH(2-) => 5-dehydro-D-gluconate + NAD(1-)  (cytosol)
   Genes: LGEPGJDI_00160

96. 5-dehydro-D-gluconate reductase, EC 1.1.1, 1.1.1.69
   5-dehydro-D-gluconate + hydron + NADPH(4-) => D-gluconate + NADP(3-)  (cytosol)
   Genes: GAP

97. 3-Hydroxypropanal Dehydrogenase
   3-hydroxypropanal + H2O + NAD(1-) => 3-hydroxypropionate + 2 hydron + NADH(2-)  (cytosol)
   Genes: LGEPGJDI_02531

98. 2-Dehydro-L-gulonate reductase to gluconate (NADPH)
   2-dehydro-L-idonate + hydron + NADPH(4-) => D-gluconate + NADP(3-)  (cytosol)
   Genes: LGEPGJDI_00160

99. NADPH-dependent curcumin reductase
   curcumin + hydron + NADPH(4-) => dihydrocurcumin + NADP(3-)  (cytosol)
   Genes: LGEPGJDI_02410

100. NADPH-dependent dihydrocurcumin reductase
   dihydrocurcumin + hydron + NADPH(4-) => NADP(3-) + tetrahydrocurcumin  (cytosol)
   Genes: LGEPGJDI_02410

101. 3-sulfolactaldehyde reductase
   hydron + NADH(2-) + 3-sulfolactaldehyde(1-) => 3-sulfopropanediol(1-) + NAD(1-)  (cytosol)
   Genes: LGEPGJDI_04428

102. myo-Inositol:oxygen oxidoreductase, EC 1.13.99.1
   myo-inositol + dioxygen <=> D-glucopyranuronate + H2O + hydron  (cytosol)
   Genes: LGEPGJDI_00226

103. ring 1,2-phenylacetyl-CoA epoxidase (NADPH)
   hydron + NADPH(4-) + dioxygen + phenylacetyl-CoA(4-) => H2O + NADP(3-) + 2-(1,2-epoxy-1,2-dihydrophenyl)acetyl-CoA(4-)  (cytosol)
   Genes: DOGFJJGP_02471 and DOGFJJGP_02469 and DOGFJJGP_02470

104. ring 1,2-epoxyphenylacetyl-CoA isomerase (oxepin-CoA forming)
   2-(1,2-epoxy-1,2-dihydrophenyl)acetyl-CoA(4-) <=> 2-oxepin-2(3H)-ylideneacetyl-CoA(4-)  (cytosol)
   Genes: LGEPGJDI_02465

105. 2-dehydro-3-deoxy-D-arabinonate Aldolase
   2-dehydro-3-deoxy-D-arabinonate <=> (Z)-1,2-ethenediol + pyruvate  (cytosol)
   Genes: GAP

106. Methylmalonyl-CoA mutase
   succinyl-CoA(5-) => (S)-methylmalonyl-CoA(5-)  (cytosol)
   Genes: DOGFJJGP_00885

107. acetyl-CoA:acetoacetyl-CoA transferase, EC 2.8.3.8, 2.8.3.9
   acetoacetate + acetyl-CoA(4-) => acetoacetyl-CoA(4-) + acetate  (cytosol)
   Genes: (LGEPGJDI_01558 and LGEPGJDI_01559) or LGEPGJDI_02195

108. Acetyl-CoA:hexanoate-CoA transferase, EC 2.8.3.8
   acetyl-CoA(4-) + hexanoate => acetate + hexanoyl-CoA(4-)  (cytosol)
   Genes: LGEPGJDI_01558 and LGEPGJDI_01559

109. glucuronate isomerase (D-galacturonate), EC 5.3.1.12
   aldehydo-D-galacturonate <=> D-tagaturonate  (cytosol)
   Genes: LGEPGJDI_00626

110. 2-hydroxy-6-ketonona-2,4-dienedioic acid hydrolase, EC 3.7.1.14
   H2O + 2-hydroxy-6-oxonona-2,4-dienedioate => hydron + 2-oxopent-4-enoate + succinate(2-)  (cytosol)
   Genes: LGEPGJDI_03510

111. 2-oxopent-4-enoate hydratase, EC 4.2.1.80
   H2O + 2-oxopent-4-enoate => (S)-4-hydroxy-2-oxopentanoate  (cytosol)
   Genes: LGEPGJDI_03509

112. 4-hydroxy-2-oxopentanoate aldolase, EC 4.1.2, 4.1.2.n4, 4.1.3.39
   (S)-4-hydroxy-2-oxopentanoate => acetaldehyde + pyruvate  (cytosol)
   Genes: LGEPGJDI_03507

113. 2-hydroxy-6-ketononotrienedioate hydrolase, EC 3.7.1.14
   H2O + 2-hydroxy-6-oxonona-2,4,7-trienedioate => fumarate(2-) + hydron + 2-oxopent-4-enoate  (cytosol)
   Genes: LGEPGJDI_03510

114. trehalose-6-phosphate hydrolase, EC 3.2.1.122, 3.2.1.93
   H2O + alpha,alpha-trehalose 6-phosphate(2-) => D-glucopyranose 6-phosphate(2-) + D-glucopyranose  (cytosol)
   Genes: LGEPGJDI_04021

115. Fructoselysine phosphate deglycase
   fructoselysine 6-phosphate(1-) + H2O <=> D-glucopyranose 6-phosphate(2-) + L-lysinium(1+)  (cytosol)
   Genes: LGEPGJDI_00341

116. trehalose-phosphatase, EC 3.1.3.12
   H2O + alpha,alpha-trehalose 6-phosphate(2-) => phosphate + alpha,alpha-trehalose  (cytosol)
   Genes: LGEPGJDI_01992

117. alpha,alpha-trehalase, EC 3.2.1.28
   H2O + alpha,alpha-trehalose => 2 D-glucopyranose  (cytosol)
   Genes: LGEPGJDI_00196

118. UDPglucose 4-epimerase, EC 5.1.3.2
   UDP-alpha-D-glucose(2-) <=> UDP-alpha-D-galactose(2-)  (cytosol)
   Genes: LGEPGJDI_03116

119. hexokinase (D-mannose:ATP), EC 2.7.1.1, 2.7.1.7
   ATP(4-) + D-mannopyranose => ADP(3-) + hydron + alpha-D-mannose 6-phosphate(2-)  (cytosol)

120. mannose 6-phosphate phosphatase
   H2O + alpha-D-mannose 6-phosphate(2-) => D-mannopyranose + phosphate  (cytosol)
   Genes: LGEPGJDI_03053 or LGEPGJDI_02161 or LGEPGJDI_00006 or LGEPGJDI_04483

121. phosphomannomutase, EC 5.4.2.8
   alpha-D-mannose 1-phosphate(2-) <=> alpha-D-mannose 6-phosphate(2-)  (cytosol)
   Genes: GAP

122. L-ribulokinase (L-ribulose), EC 2.7.1.16
   ATP(4-) + L-ribulose => ADP(3-) + hydron + L-ribulose 5-phosphate(2-)  (cytosol)
   Genes: LGEPGJDI_03801

123. 2-dehydro-3-deoxygluconokinase, EC 2.7.1.178, 2.7.1.45
   2-dehydro-3-deoxy-D-gluconate + ATP(4-) => 2-dehydro-3-deoxy-6-phosphonato-D-gluconate(3-) + ADP(3-) + hydron  (cytosol)
   Genes: LGEPGJDI_00189

124. fructose-1-phosphate kinase, EC 2.7.1.56
   ATP(4-) + beta-D-fructofuranose 1-phosphate(2-) => ADP(3-) + beta-D-fructofuranose 1,6-bisphosphate(4-) + hydron  (cytosol)
   Genes: LGEPGJDI_01672

125. L-fuculokinase, EC 2.7.1.51
   ATP(4-) + L-fuculose => ADP(3-) + L-fuculose 1-phosphate(2-) + hydron  (cytosol)
   Genes: LGEPGJDI_01020

126. N-acetyl-D-mannosamine kinase, EC 2.7.1.60
   N-acetyl-D-mannosamine + ATP(4-) => N-acetyl-D-mannopyranosamine 6-phosphate(2-) + ADP(3-) + hydron  (cytosol)
   Genes: LGEPGJDI_00489

127. N-acetylmannosamine 6-phosphate epimerase, EC 5.1.3.9
   N-acetyl-D-mannopyranosamine 6-phosphate(2-) <=> N-acetyl-D-glucosamine 6-phosphate(2-)  (cytosol)
   Genes: LGEPGJDI_00488

128. N-acetylglucosamine-6-phosphate deacetylase, EC 3.5.1.25
   N-acetyl-D-glucosamine 6-phosphate(2-) + H2O => acetate + alpha-D-glucosamine 6-phosphate(1-)  (cytosol)
   Genes: LGEPGJDI_03202

129. glucosamine-6-phosphate deaminase, EC 3.5.99.6
   alpha-D-glucosamine 6-phosphate(1-) + H2O => beta-D-fructofuranose 6-phosphate(2-) + ammonium  (cytosol)
   Genes: LGEPGJDI_03201

130. 2-dehydro-3-deoxygalactonokinase, EC 2.7.1.178, 2.7.1.58
   2-dehydro-3-deoxy-D-galactonate + ATP(4-) => 6-phosphonato-2-dehydro-3-deoxy-D-galactate(3-) + ADP(3-) + hydron  (cytosol)
   Genes: DOGFJJGP_00009

131. Fructoselysine Kinase
   ATP(4-) + fructosyllysine(1+) => ADP(3-) + fructoselysine 6-phosphate(1-) + hydron  (cytosol)
   Genes: LGEPGJDI_00339

132. ribose 1-phosphokinase
   ATP(4-) + alpha-D-ribose 1-phosphate(2-) => ADP(3-) + hydron + alpha-D-ribose 1,5-bisphosphate(4-)  (cytosol)

133. ribose-1,5-bisphosphokinase, EC 2.7.4.23
   ATP(4-) + alpha-D-ribose 1,5-bisphosphate(4-) => ADP(3-) + 5-O-phosphonato-alpha-D-ribofuranosyl diphosphate(5-)  (cytosol)
   Genes: DOGFJJGP_04175

134. Allose kinase, EC 2.7.1.55
   aldehydo-D-allose + ATP(4-) => ADP(3-) + D-allose 6-phosphate(2-) + hydron  (cytosol)
   Genes: DOGFJJGP_04185

135. Allose 6-phosphate isomerase, EC 5.3.1.6
   D-allose 6-phosphate(2-) <=> D-psicose 6-phosphate(2-)  (cytosol)
   Genes: LGEPGJDI_04180

136. rhamnulokinase, EC 2.7.1.5
   ATP(4-) + L-rhamnulose => ADP(3-) + hydron + L-rhamnulose 1-phosphate(2-)  (cytosol)
   Genes: LGEPGJDI_04403

137. L-xylulokinase, EC 2.7.1.53
   ATP(4-) + L-xylulose => ADP(3-) + hydron + L-xylulose 5-phosphate(2-)  (cytosol)
   Genes: LGEPGJDI_03801 or LGEPGJDI_00131

138. 6-deoxy-6-sulfofructose kinase
   ATP(4-) + 6-deoxy-6-sulfo-D-fructofuranose(1-) => ADP(3-) + hydron + 6-deoxy-6-sulfo-D-fructofuranose 1-phosphate(3-)  (cytosol)
   Genes: DOGFJJGP_04426

139. 6-deoxy-6-sulfofructose-1-phosphate aldolase
   6-deoxy-6-sulfo-D-fructofuranose 1-phosphate(3-) => glycerone phosphate(2-) + 3-sulfolactaldehyde(1-)  (cytosol)
   Genes: LGEPGJDI_04429

140. ?-D-ribose 1-methylphosphonate 5-triphosphate synthase
   ATP(4-) + methylphosphonate(1-) => adenine + alpha-D-ribose 1-methylphosphonate 5-triphosphate(5-)  (cytosol)
   Genes: DOGFJJGP_04170 and DOGFJJGP_04168 and DOGFJJGP_04169

141. RPnTP hydrolase
   H2O + alpha-D-ribose 1-methylphosphonate 5-triphosphate(5-) => hydron + diphosphate(3-) + alpha-D-ribose 1-methylphosphonate 5-phosphate(3-)  (cytosol)
   Genes: DOGFJJGP_04174

142. carbon-phosphorous lyase
   alpha-D-ribose 1-methylphosphonate 5-phosphate(3-) => methane + 5-phosphonato-alpha-D-ribose cyclic-1,2-phosphate(3-)  (cytosol)
   Genes: DOGFJJGP_04171

143. 5-phospho-?-D-ribosyl 1,2-cyclic phosphate phosphodiesterase
   H2O + 5-phosphonato-alpha-D-ribose cyclic-1,2-phosphate(3-) => hydron + alpha-D-ribose 1,5-bisphosphate(4-)  (cytosol)
   Genes: DOGFJJGP_04177

144. arabinose-5-phosphate isomerase, EC 5.3.1.13
   D-ribulose 5-phosphate(2-) <=> aldehydo-D-arabinose 5-phosphate(2-)  (cytosol)
   Genes: LGEPGJDI_00519 or LGEPGJDI_01116 or (DOGFJJGP_00518 and DOGFJJGP_01115)

145. L-rhamnose isomerase, EC 5.3.1.14
   L-rhamnopyranose <=> L-rhamnulose  (cytosol)
   Genes: DOGFJJGP_04403

146. L(+)-tartrate dehydratase, EC 4.2.1.32
   L-tartrate(2-) => H2O + oxaloacetate(2-)  (cytosol)
   Genes: DOGFJJGP_00655 and DOGFJJGP_00656

147. D-mannonate hydrolyase, EC 4.2.1.8
   D-mannonate => 2-dehydro-3-deoxy-D-gluconate + H2O  (cytosol)
   Genes: DOGFJJGP_03935

148. altronate hydrolase, EC 4.2.1.7
   D-altronate => 2-dehydro-3-deoxy-D-gluconate + H2O  (cytosol)
   Genes: DOGFJJGP_00626 and DOGFJJGP_04081

149. b-galactosidase, EC 3.2.1.108, 3.2.1.23
   H2O + lactose => alpha-D-galactose + D-glucopyranose  (cytosol)
   Genes: LGEPGJDI_03515

150. xylose isomerase, EC 5.3.1.5
   D-xylopyranose <=> D-xylulose  (cytosol)
   Genes: LGEPGJDI_00146

151. Phosphoglycolate phosphatase, EC 3.1.3.18
   2-phosphonatoglycolate(3-) + H2O => glycolate + phosphate  (cytosol)
   Genes: LGEPGJDI_00328

152. Glycolate oxidase
   glycolate + ubiquinone-8 => glyoxylate + ubiquinol-8  (cytosol)
   Genes: DOGFJJGP_00743 and DOGFJJGP_00745

153. Glycolate oxidase
   glycolate + menaquinone-8 => glyoxylate + menaquinol-8  (cytosol)
   Genes: LGEPGJDI_00744 and LGEPGJDI_00745 and LGEPGJDI_00746

154. Glycolate oxidase
   2-demethylmenaquinone-8 + glycolate => 2-demethylmenaquinol-8 + glyoxylate  (cytosol)
   Genes: LGEPGJDI_00744 and LGEPGJDI_00745 and LGEPGJDI_00746

155. adenosine hydrolase, EC 3.2.2.1, 3.2.2.7, 3.2.2.8
   adenosine + H2O => adenine + D-ribofuranose  (cytosol)
   Genes: LGEPGJDI_03834

156. L-arabinose isomerase, EC 5.3.1.4, 5.3.1.5
   aldehydo-L-arabinose <=> L-ribulose  (cytosol)
   Genes: LGEPGJDI_03802

157. L-fucose isomerase, EC 5.3.1.3
   alpha-L-fucose <=> L-fuculose  (cytosol)
   Genes: LGEPGJDI_01021

158. 2-O-alpha-mannosyl-6-phosphate-D-glycerate hydrolase, EC 3.2.1.170
   H2O + 2-O-(6-phospho-alpha-D-mannosyl)-D-glycerate => D-glycerate + alpha-D-mannose 6-phosphate(2-)  (cytosol)
   Genes: LGEPGJDI_03144

159. N-acetylmuramate 6-phosphate hydrolase, EC 4.2.1.126
   N-acetyl-beta-muramate 6-phosphate + H2O => N-acetyl-D-glucosamine 6-phosphate(2-) + (R)-lactate  (cytosol)
   Genes: LGEPGJDI_01358

160. Cytidine hydrolase, EC 3.2.2.3, 3.2.2.8
   cytidine + H2O => cytosine + D-ribofuranose  (cytosol)
   Genes: LGEPGJDI_01678 or LGEPGJDI_03223 or LGEPGJDI_03834

161. Taurine dioxygenase, EC 1.14.11.17
   2-oxoglutarate(2-) + dioxygen + taurine => ammonioacetaldehyde + CO2 + hydron + sulfite + succinate(2-)  (cytosol)
   Genes: LGEPGJDI_03492

162. phosphopentomutase 2 (deoxyribose), EC 5.4.2.7
   2-deoxy-alpha-D-ribose 1-phosphate(2-) <=> 2-deoxy-D-ribofuranose 5-phosphate(2-)  (cytosol)
   Genes: LGEPGJDI_03884

163. deoxyribose-phosphate aldolase, EC 4.1.2.4
   2-deoxy-D-ribofuranose 5-phosphate(2-) => acetaldehyde + glyceraldehyde 3-phosphate(2-)  (cytosol)
   Genes: LGEPGJDI_03886

164. N-Acetylneuraminate lyase, EC 4.1.3.3
   N-acetyl-beta-neuraminate => N-acetyl-D-mannosamine + pyruvate  (cytosol)
   Genes: LGEPGJDI_00486

165. glucarate dehydratase, EC 4.2.1.40
   D-glucarate(2-) => 5-dehydro-4-deoxy-D-glucarate(2-) + H2O  (cytosol)
   Genes: LGEPGJDI_01035 or LGEPGJDI_01036

166. 5-dehydro-4-deoxyglucarate aldolase, EC 4.1.2.20
   5-dehydro-4-deoxy-D-glucarate(2-) => 2-hydroxy-3-oxopropanoate + pyruvate  (cytosol)
   Genes: LGEPGJDI_00595

167. hydroxypyruvate isomerase, EC 5.3.1.22
   3-hydroxypyruvate <=> 2-hydroxy-3-oxopropanoate  (cytosol)
   Genes: DOGFJJGP_03356 and DOGFJJGP_03357

168. Arbutin 6-phosphate glucohydrolase, EC 3.2.1.86
   arbutin 6-phosphate(2-) + H2O => D-glucopyranose 6-phosphate(2-) + hydroquinone  (cytosol)
   Genes: LGEPGJDI_00901 or LGEPGJDI_04584 or LGEPGJDI_01108

169. Phytase (periplasm)
   6 H2O + myo-inositol hexakisphosphate(12-) => myo-inositol + 6 phosphate  (periplasm)
   Genes: LGEPGJDI_02893

170. alpha,alpha-trehalase (periplasm), EC 3.2.1.28
   H2O + alpha,alpha-trehalose => 2 D-glucopyranose  (periplasm)
   Genes: LGEPGJDI_02646

171. Lyxose isomerase, EC 5.3.1.-
   L-lyxopyranose => L-xylulose  (cytosol)
   Genes: LGEPGJDI_04404

172. aldose-1-epimerase, EC 5.1.3.3
   beta-D-galactose => alpha-D-galactose  (periplasm)
   Genes: LGEPGJDI_03119

173. UDPgalactose pyrophosphohydrolase, EC 3.6.1.45
   H2O + UDP-alpha-D-galactose(2-) => alpha-D-galactose 1-phosphate(2-) + 2 hydron + uridine 5'-monophosphate(2-)  (periplasm)
   Genes: LGEPGJDI_03385

174. D-galactose 1-phosphatase, EC 3.1.3.94
   alpha-D-galactose 1-phosphate(2-) + H2O => alpha-D-galactose + phosphate  (periplasm)
   Genes: LGEPGJDI_02873

175. UDP-N-acetyl-D-glucosamine pyrophosphohydrolase (periplasm), EC 3.6.1.45
   H2O + UDP-N-acetyl-alpha-D-glucosamine(2-) => N-acetyl-alpha-D-glucosamine 1-phosphate(2-) + 2 hydron + uridine 5'-monophosphate(2-)  (periplasm)
   Genes: LGEPGJDI_03385

176. N-acetyl-D-glucosamine 1-phosphatase (periplasm), EC 3.1.3.10
   N-acetyl-alpha-D-glucosamine 1-phosphate(2-) + H2O => N-acetyl-D-glucosamine + phosphate  (periplasm)

177. UDP-N-acetyl-D-galactosamine pyrophosphohydrolase (periplasm), EC 3.6.1.45
   H2O + UDP-N-acetyl-alpha-D-galactosamine(2-) => N-acetyl-alpha-D-galactosamine 1-phosphate(2-) + 2 hydron + uridine 5'-monophosphate(2-)  (periplasm)
   Genes: LGEPGJDI_03385

178. N-acetyl-D-galactosamine 1-phosphatase (periplasm), EC 3.1.3.10
   N-acetyl-alpha-D-galactosamine 1-phosphate(2-) + H2O => N-acetyl-alpha-D-galactosamine + phosphate  (periplasm)

179. UDP-D-glucuronate pyrophosphohydrolase (periplasm)
   H2O + UDP-alpha-D-glucuronate(3-) => 1-phosphonato-alpha-D-glucuronate(3-) + 2 hydron + uridine 5'-monophosphate(2-)  (periplasm)
   Genes: LGEPGJDI_03385

180. Glucuronate 1-phosphate phosphatase (periplasm)
   1-phosphonato-alpha-D-glucuronate(3-) + H2O => D-glucopyranuronate + phosphate  (periplasm)

181. b-galactosidase, EC 3.2.1.108, 3.2.1.23
   H2O + lactose => alpha-D-galactose + D-glucopyranose  (periplasm)
   Genes: LGEPGJDI_01708

182. L-fucose isomerase, EC 5.3.1.3
   D-arabinopyranose <=> D-ribulose  (cytosol)
   Genes: LGEPGJDI_01021

183. ribose 5-phosphate phosphatase
   H2O + D-ribofuranose 5-phosphate(2-) => phosphate + D-ribofuranose  (periplasm)
   Genes: LGEPGJDI_04224 or LGEPGJDI_03480

184. Uridine hydrolase, EC 3.2.2.3
   H2O + uridine => D-ribofuranose + uracil  (cytosol)
   Genes: LGEPGJDI_01678 or LGEPGJDI_03223 or LGEPGJDI_03834

185. galactarate dehydratase, EC 4.2.1.42
   galactarate(2-) => 5-dehydro-4-deoxy-D-glucarate(2-) + H2O  (cytosol)
   Genes: LGEPGJDI_00593

186. glycerol 2-phosphate phosphatase (periplasmic), EC 3.1.3.19
   glycerol 2-phosphate(2-) + H2O => glycerol + phosphate  (periplasm)
   Genes: LGEPGJDI_04224 or LGEPGJDI_03480

187. UDPglucose pyrophosphohydrolase, EC 3.6.1.45, 3.6.1.8, 3.6.1.9
   H2O + UDP-alpha-D-glucose(2-) => D-glucopyranose 1-phosphate(2-) + 2 hydron + uridine 5'-monophosphate(2-)  (periplasm)
   Genes: LGEPGJDI_03385

188. galactonate dehydratase, EC 4.2.1.140, 4.2.1.6
   D-galactonate => 2-dehydro-3-deoxy-D-galactonate + H2O  (cytosol)
   Genes: DOGFJJGP_00011

189. 2-deoxyglucose-6-phosphatase, EC 3.1.3.68
   2-deoxy-D-glucopyranose 6-phosphate(2-) + H2O => 2-deoxy-D-glucopyranose + phosphate  (cytosol)
   Genes: LGEPGJDI_04483 or LGEPGJDI_02161 or LGEPGJDI_01483 or LGEPGJDI_03418

190. 6-phospho-beta-glucosidase
   6-phosphonato-beta-D-glucosyl-(1->4)-D-glucose(2-) + H2O => D-glucopyranose 6-phosphate(2-) + D-glucopyranose  (cytosol)
   Genes: LGEPGJDI_02154 or LGEPGJDI_01108 or LGEPGJDI_04584

191. D(-)-tartrate dehydratase, EC 4.2.1.81
   D-tartrate(2-) => H2O + oxaloacetate(2-)  (cytosol)
   Genes: LGEPGJDI_04147

192. fructoselysine 3-epimerase
   psicosyllysine(1+) <=> fructosyllysine(1+)  (cytosol)
   Genes: LGEPGJDI_00340

193. cyclic bis(3->5')diguanylate phosphodiesterase
   c-di-GMP(2-) + H2O => pGpG(3-) + hydron  (cytosol)
   Genes: LGEPGJDI_01290 or LGEPGJDI_02366 or LGEPGJDI_00190 or LGEPGJDI_02546 or LGEPGJDI_03544

194. Phosphogluconate phosphatase
   6-phosphonatooxy-D-gluconate + H2O => D-gluconate + phosphate  (cytosol)
   Genes: LGEPGJDI_04594 or LGEPGJDI_01135

195. glycerol-2-phosphate phosphatase, EC 3.1.3.19
   glycerol 2-phosphate(2-) + H2O => glycerol + phosphate  (cytosol)
   Genes: LGEPGJDI_01259

196. 2-hydroxyethyldisulfide reductase
   2,2'-dithiodiethanol + 2 glutathionate(1-) => glutathione disulfide(2-) + 2 mercaptoethanol  (cytosol)
   Genes: LGEPGJDI_00727 or LGEPGJDI_01474

197. phenylhydantoinase
   D-5-phenylhydantoin + H2O => N-carbamoyl-D-phenylglycine  (cytosol)
   Genes: LGEPGJDI_00929

198. hydroxyphenylacetyl-CoA thioesterase
   3,4-dihydroxyphenylacetyl-CoA(4-) + H2O => (3,4-dihydroxyphenyl)acetate + coenzyme A(4-) + hydron  (cytosol)
   Genes: LGEPGJDI_02463

199. chito-oligosaccharide mono-deacetylase
   diacetylchitobiose-6'-phosphate(2-) + H2O => acetate + N'-monoacetylchitobiose-6'-phosphate(1-)  (cytosol)
   Genes: LGEPGJDI_02155

200. monoacetylchitobiose-6-phosphate hydrolase
   H2O + N'-monoacetylchitobiose-6'-phosphate(1-) => N-acetyl-D-glucosamine 6-phosphate(2-) + 2-ammonio-2-deoxy-D-glucopyranose  (cytosol)
   Genes: LGEPGJDI_02154

201. erythrose-4-phosphate phosphatase
   D-erythrose 4-phosphate(2-) + H2O => D-erythrose + phosphate  (cytosol)
   Genes: LGEPGJDI_03053 or LGEPGJDI_01483 or LGEPGJDI_01135 or LGEPGJDI_04483 or LGEPGJDI_02161 or DOGFJJGP_03052

202. Ribulose-5-Phosphate Phosphatase
   H2O + D-ribulose 5-phosphate(2-) => phosphate + D-ribulose  (cytosol)
   Genes: LGEPGJDI_01483

203. 3-phosphohydroxypyruvate phosphatase
   3-phosphonatooxypyruvate(3-) + H2O => 3-hydroxypyruvate + phosphate  (cytosol)
   Genes: LGEPGJDI_02076

204. L-rhamnonate dehydratase
   L-rhamnonate <=> H2O + 2-dehydro-3-deoxy-L-rhamnonate  (cytosol)
   Genes: DOGFJJGP_01532

205. sulfoquinovosidase
   H2O + 3-(alpha-D-6-sulfoquinovosyl)-sn-glycerol(1-) => glycerol + 6-sulfo-alpha-D-quinovose(1-)  (cytosol)
   Genes: LGEPGJDI_04432

206. sulfoquinovose isomerase
   6-sulfo-alpha-D-quinovose(1-) => 6-deoxy-6-sulfo-D-fructofuranose(1-)  (cytosol)
   Genes: LGEPGJDI_04430

207. D-fructose 1-phosphate phosphatase
   beta-D-fructofuranose 1-phosphate(2-) + H2O => beta-D-fructofuranose + phosphate  (cytosol)
   Genes: LGEPGJDI_01135 or LGEPGJDI_01483 or LGEPGJDI_03053 or LGEPGJDI_00006 or DOGFJJGP_03052

208. D-xylonate dehydratase
   D-xylonate <=> 2-dehydro-3-deoxy-D-arabinonate + H2O  (cytosol)
   Genes: GAP

Genes: LGEPGJDI_02279, LGEPGJDI_03801, LGEPGJDI_00147, DOGFJJGP_00147, LGEPGJDI_04553, LGEPGJDI_04357, LGEPGJDI_03884, LGEPGJDI_00519, LGEPGJDI_01116, DOGFJJGP_00518, DOGFJJGP_01115, DOGFJJGP_00743, DOGFJJGP_00745, LGEPGJDI_00744, LGEPGJDI_00745, LGEPGJDI_00746, LGEPGJDI_03201, LGEPGJDI_00122, LGEPGJDI_00706, LGEPGJDI_00712, LGEPGJDI_03372, LGEPGJDI_03997, DOGFJJGP_04403, LGEPGJDI_03803, LGEPGJDI_04062, LGEPGJDI_00128, DOGFJJGP_00655, DOGFJJGP_00656, LGEPGJDI_00595, DOGFJJGP_03116, DOGFJJGP_03935, DOGFJJGP_00626, DOGFJJGP_04081, LGEPGJDI_00626, LGEPGJDI_00189, LGEPGJDI_00146, LGEPGJDI_03116, LGEPGJDI_03515, LGEPGJDI_04021, LGEPGJDI_03053, LGEPGJDI_03204, LGEPGJDI_01250, LGEPGJDI_01254, LGEPGJDI_01252, LGEPGJDI_01253, LGEPGJDI_01251, LGEPGJDI_03469, LGEPGJDI_01024, LGEPGJDI_02377, LGEPGJDI_02598, LGEPGJDI_04405, LGEPGJDI_01119, DOGFJJGP_01752, LGEPGJDI_01558, LGEPGJDI_01559, LGEPGJDI_02195, LGEPGJDI_00589, LGEPGJDI_00582, LGEPGJDI_01749, LGEPGJDI_01748, DOGFJJGP_02313, DOGFJJGP_03934, DOGFJJGP_02335, LGEPGJDI_00328, LGEPGJDI_00160, LGEPGJDI_02643, LGEPGJDI_02645, LGEPGJDI_01370, LGEPGJDI_01371, LGEPGJDI_02644, LGEPGJDI_00010, LGEPGJDI_03834, LGEPGJDI_02845, LGEPGJDI_03202, LGEPGJDI_01135, LGEPGJDI_03190, LGEPGJDI_02513, LGEPGJDI_01672, LGEPGJDI_04064, LGEPGJDI_00130, DOGFJJGP_04063, LGEPGJDI_04063, LGEPGJDI_00129, LGEPGJDI_00136, LGEPGJDI_01992, LGEPGJDI_00705, LGEPGJDI_03656, LGEPGJDI_03802, LGEPGJDI_00108, LGEPGJDI_00099, LGEPGJDI_01021, LGEPGJDI_01020, LGEPGJDI_01085, LGEPGJDI_01023, LGEPGJDI_04203, LGEPGJDI_03524, LGEPGJDI_03509, LGEPGJDI_03507, LGEPGJDI_03512, DOGFJJGP_00882, DOGFJJGP_00898, LGEPGJDI_00489, LGEPGJDI_03511, LGEPGJDI_03528, LGEPGJDI_03510, LGEPGJDI_01479, LGEPGJDI_03144, LGEPGJDI_03349, LGEPGJDI_00488, LGEPGJDI_01358, LGEPGJDI_01678, LGEPGJDI_03223, LGEPGJDI_03526, LGEPGJDI_00603, LGEPGJDI_03492, LGEPGJDI_00486, LGEPGJDI_01035, LGEPGJDI_01036, LGEPGJDI_02445, DOGFJJGP_00009, LGEPGJDI_00901, LGEPGJDI_04584, LGEPGJDI_01108, LGEPGJDI_02461, LGEPGJDI_02893, LGEPGJDI_01993, LGEPGJDI_03886, LGEPGJDI_00196, LGEPGJDI_02646, LGEPGJDI_03406, LGEPGJDI_02089, LGEPGJDI_04404, LGEPGJDI_02533, LGEPGJDI_00339, LGEPGJDI_02531, LGEPGJDI_03119, LGEPGJDI_03385, LGEPGJDI_01708, LGEPGJDI_04224, LGEPGJDI_03480, DOGFJJGP_04175, DOGFJJGP_02534, LGEPGJDI_02161, LGEPGJDI_00006, LGEPGJDI_04483, LGEPGJDI_00131, LGEPGJDI_01483, LGEPGJDI_00341, LGEPGJDI_02873, LGEPGJDI_04180, DOGFJJGP_04185, LGEPGJDI_04185, LGEPGJDI_03534, LGEPGJDI_04403, LGEPGJDI_00593, LGEPGJDI_00884, DOGFJJGP_03525, DOGFJJGP_03052, DOGFJJGP_03117, DOGFJJGP_00011, LGEPGJDI_02530, DOGFJJGP_03356, DOGFJJGP_03357, LGEPGJDI_03418, LGEPGJDI_03749, LGEPGJDI_02972, LGEPGJDI_02971, LGEPGJDI_01213, LGEPGJDI_00604, LGEPGJDI_02154, LGEPGJDI_04147, LGEPGJDI_00340, LGEPGJDI_01415, DOGFJJGP_03908, LGEPGJDI_01290, LGEPGJDI_02366, LGEPGJDI_00190, LGEPGJDI_02546, LGEPGJDI_03544, LGEPGJDI_02465, LGEPGJDI_02472, LGEPGJDI_02466, LGEPGJDI_02474, DOGFJJGP_00885, LGEPGJDI_04594, LGEPGJDI_04430, LGEPGJDI_04429, LGEPGJDI_01259, LGEPGJDI_00727, LGEPGJDI_01474, LGEPGJDI_02272, LGEPGJDI_00929, LGEPGJDI_02463, LGEPGJDI_00459, LGEPGJDI_02155, LGEPGJDI_02410, LGEPGJDI_01535, LGEPGJDI_00980, DOGFJJGP_04426, LGEPGJDI_04428, DOGFJJGP_04171, LGEPGJDI_00226, LGEPGJDI_02076, DOGFJJGP_01532, LGEPGJDI_04432, DOGFJJGP_04170, DOGFJJGP_04168, DOGFJJGP_04169, DOGFJJGP_04174, DOGFJJGP_04177, LGEPGJDI_01414, DOGFJJGP_02471, DOGFJJGP_02469, DOGFJJGP_02470, DOGFJJGP_02465, LGEPGJDI_02464, GAP

Subsystem: Alternate Carbon Metabolism